Phosphatidylethanolamine Biosynthesis PE(20:0/24:1(15Z)) (SMP0087778, PW088797)

Organism: Rattus norvegicus
Category: Metabolite Pathway / Metabolic
Propagated by homology from SMP0015431

Summary
Phosphatidylethanolamines (PE) are a class of phospholipids that incorporate a phosphoric acid headgroup into a diacylglycerol backbone. They are the second most abundant phospholipid in eukaryotic cell membranes, and contrary to phosphatidylcholine, it is concentrated with phosphatidylserine in the cell membrane's inner leaflet. In the visualization, all enzymes that are dark green in colour are membrane-localized. The first pathway synthesizes phosphatidylethanolamine from ethanolamine via the Kennedy pathway. First, the cytosol-localized enzyme choline/ethanolamine kinase catalyzes the conversion of choline into phosphocholine. Second, choline-phosphate cytidylyltransferase, localized to the endoplasmic reticulum membrane, catalyzes the conversion of phosphocholine to CDP-choline. Last, choline/ethanolaminephosphotransferase catalyzes phosphatidylcholine biosynthesis from CDP-choline. It requires either magnesium or manganese ions as cofactors. Phosphatidylethanolamine is also synthesized from phosphatidylserine at the mitochondrial inner membrane by phosphatidylserine decarboxylase. Phosphatidylserine, itself, is synthesized using a base-exchange reaction with phosphatidylcholine. This reaction is catalyzed by phosphatidylserine synthase which is located in the endoplasmic reticulum membrane.

Steps
1. L-Serine + PC(20:0/24:1(15Z)) => PS(20:0/24:1(15Z)) + Choline; catalysed by Phosphatidylserine synthase 1 (Ptdss1); EC 2.7.8.-
2. Transport: PS(20:0/24:1(15Z)) [Endoplasmic Reticulum Membrane] => PS(20:0/24:1(15Z)) [Mitochondrial Inner Membrane]
3. PS(20:0/24:1(15Z)) => Carbon dioxide + PE(20:0/24:1(15Z)); catalysed by Phosphatidylserine decarboxylase proenzyme, mitochondrial (Pisd)
4. Transport: PE(20:0/24:1(15Z)) [Endoplasmic Reticulum Membrane] => PE(20:0/24:1(15Z)) [Mitochondrial Inner Membrane]
5. Ethanolamine + Adenosine triphosphate => Adenosine diphosphate + Hydrogen Ion + O-Phosphoethanolamine; catalysed by Choline/ethanolamine kinase (Chka); EC 2.7.1.82
6. Cytidine triphosphate + O-Phosphoethanolamine => CDP-Ethanolamine + Pyrophosphate; catalysed by Ethanolamine-phosphate cytidylyltransferase (Pcyt2); EC 2.7.7.14
7. CDP-Ethanolamine + DG(20:0/24:1(15Z)/0:0) => Cytidine monophosphate + PE(20:0/24:1(15Z)); catalysed by Cholinephosphotransferase 1 (Chpt1)

Linked pathways
Phosphatidylcholine Biosynthesis via PC(20:0/24:1(15Z))

Proteins
Phosphatidylserine decarboxylase proenzyme, mitochondrial (Pisd, D3ZAW2); Phosphatidylserine synthase 1 (Ptdss1, Q5PQL5); Ethanolamine-phosphate cytidylyltransferase (Pcyt2, O88637); Choline kinase alpha (Chka, Q01134); Cholinephosphotransferase 1 (Chpt1, Q66H21)

Metabolites
Adenosine diphosphate; Adenosine triphosphate; CDP-Ethanolamine; Carbon dioxide; Choline; Cytidine monophosphate; Cytidine triphosphate; DG(20:0/24:1(15Z)/0:0); Ethanolamine; Hydrogen Ion; L-Serine; O-Phosphoethanolamine; PC(20:0/24:1(15Z)); PE(20:0/24:1(15Z)); PS(20:0/24:1(15Z)); Pyrophosphate

References
PMID 15057822, PMID 15632090, PMID 22673903, PMID 15489334, PMID 6862014, PMID 2618245